ethylene glycol biosynthesis (engineered) in an organism or community that the file does not name
Subsystem of SRR22360833_bin.12 (ParkinsonLab/Chicken_microbiome), a genome-scale metabolic model of an organism or community that the file does not name. It holds 4 reactions and 2 genes.

reaction | equation | compartment | EC | gene rule | PMID
rxn00536_c0: Ethanol:NADP+ oxidoreductase | NADP + Ethanol <-> H+ + NADPH + Acetaldehyde | cytosol | 1.1.1.2 | k141_72494_15860_14844 | -
rxn00765_c0: Glycerol:NADP+ oxidoreductase | NADP + Glycerol <-> H+ + NADPH + D-Glyceraldehyde | cytosol | 1.1.1.2 | k141_166731_14688_15521 or k141_72494_15860_14844 | -
rxn01939_c0: indole-3-ethanol:NADP+ oxidoreductase | NADP + Tryptophol <-> H+ + NADPH + Indoleacetaldehyde | cytosol | 1.1.1.2 | k141_72494_15860_14844 | -
rxn03546_c0: 6-Hydroxyhexanoate:NADP+ oxidoreductase | NADP + 6-Hydroxyhexanoate <-> H+ + NADPH + 6-Oxohexanoate | cytosol | 1.1.1.2 | k141_72494_15860_14844 | -

Genes: k141_72494_15860_14844, k141_166731_14688_15521